# Tyrosine metabolism - Clostridium felsineum DSM 793
KEGG pathway caun00350
Organism: Clostridium felsineum DSM 793 (Prokaryotes > Bacteria > Clostridia > Clostridium)
Projected from a reference pathway through KEGG orthologs, so not all of it need apply to this organism.
Class: Metabolism > Amino acid metabolism

Reactions:
* L-Tyrosine <=> 3-(4-Hydroxyphenyl)pyruvate. L-Tyrosine + 2-Oxoglutarate <=> 3-(4-Hydroxyphenyl)pyruvate + L-Glutamate (R00734, EC 2.6.1.1, 2.6.1.9). Catalysed by aspartate aminotransferase: CLAUR_006840, CLAUR_013530; histidinol-phosphate aminotransferase: hisC (CLAUR_036570); aspartate aminotransferase: aspC (CLAUR_038550).
* 3,4-Dihydroxyphenylethyleneglycol <=> 3,4-Dihydroxymandelaldehyde. 3,4-Dihydroxyphenylethyleneglycol + NAD+ <=> 3,4-Dihydroxymandelaldehyde + NADH + H+ (R04880, EC 1.1.1.1). Catalysed by S-(hydroxymethyl)glutathione dehydrogenase / alcohol dehydrogenase: adh (CLAUR_031890); acetaldehyde dehydrogenase / alcohol dehydrogenase: adhE_1 (CLAUR_007440), adhE_2 (CLAUR_046420).
